1408268.58 (emmamglass/PATHGENN): Drug metabolism - cytochrome P450
Organism: Corynebacterium ulcerans FRC58
3 reactions and 2 genes.
The model file names no subsystems; reactions are grouped by the subsystem or pathway that their identifiers have in BiGG, VMH, KEGG or MetaCyc, so a group may be only a fragment of its pathway.
Gene identifiers with a prefix, such as nzo:SAMEA4504057_0298, appear to be sequence matches in KEGG and can belong to other species.

reaction | equation | compartment | EC | gene rule | PMID
2-phenyl-1,3-propanediol monocarbamate:NAD+ oxidoreductase | 2-Phenyl-1,3-propanediol monocarbamate + NAD <=> 3-Carbamoyl-2-phenylpropionaldehyde + NADH + H+ | cytosol | 1.1.1.1 | nzo:SAMEA4504057_0298 or cuz:Cul05146_2087 | -
4-hydroxy-5-phenyltetrahydro-1,3-oxazin-2-one:NAD+ oxidoreductase | 4-Hydroxy-5-phenyltetrahydro-1,3-oxazin-2-one + NAD => 5-Phenyl-1,3-oxazinane-2,4-dione + NADH + H+ | cytosol | 1.1.1.1 | nzo:SAMEA4504057_0298 or cuz:Cul05146_2087 | -
alcophosphamide:NAD+ oxidoreductase | Aldophosphamide + NADH + H+ <=> Alcophosphamide + NAD | cytosol | 1.1.1.1 | nzo:SAMEA4504057_0298 or cuz:Cul05146_2087 | -

Genes: nzo:SAMEA4504057_0298, cuz:Cul05146_2087